# Cationic antimicrobial peptide (CAMP) resistance - Aeromonas hydrophila pc104A
KEGG pathway ahp01503
Organism: Aeromonas hydrophila pc104A (Prokaryotes > Bacteria > other Gammaproteobacteria > Aeromonas)
Projected from a reference pathway through KEGG orthologs, so not all of it need apply to this organism.
Class: Human Diseases > Drug resistance: antimicrobial

## Interactions and regulation (reference wiring, genes placed by orthology)
* C18G peptide activates V429_07565 [phoQ].
* V429_07565 [phoQ] activates V429_07570 [phoP].
* V429_07570 [phoP] induces expression of V429_05525 [arnB], V429_05520 [arnC], V429_05515 [arnA], V429_05510 [arnD], arnT, V429_05500 [arnE] and V429_05495 [arnF].
* V429_10460 [sapA] binds V429_10455 [sapB].
* V429_01040 [cpxA] activates V429_01045 [cpxR].
* V429_01045 [cpxR] induces expression of V429_04875 [amiABC], V429_07155 [ldtA_B_C_E]/V429_18225 [ldtA_B_C_E]/V429_19740 [ldtA_B_C_E], V429_22985 [dsbA] and V429_06260 [PPIA].
* V429_10440 [sapD] binds V429_10455 [sapB].
* V429_10435 [sapF] binds V429_10450 [sapC].
* V429_00110 [acrA] binds V429_00105 [acrB] group (V429_00105 [acrB], V429_07020 [acrB], V429_16135 [acrB], V429_16555 [acrB], V429_16600 [acrB]).
* The complex of V429_00110 [acrA] + V429_00105 [acrB] group binds tolC/V429_19350 [tolC].
* V429_06535 [lpxA] activates KDO2-lipid A.

## Genes
* V429_07565: histidine kinase [K07637; EC 2.7.13.3]
* V429_07570: transcriptional regulator [K07660]
* V429_05525: UDP-4-amino-4-deoxy-L-arabinose-oxoglutarate aminotransferase [K07806; EC 2.6.1.87]
* V429_05520: UDP phosphate 4-deoxy-4-formamido-L-arabinose transferase [K10012; EC 2.4.2.53]
* V429_05515: UDP-4-amino-4-deoxy-L-arabinose formyltransferase [K10011; EC 2.1.2.13, 1.1.1.305]
* V429_05510: 4-deoxy-4-formamido-L-arabinose-phospho-UDP deformylase [K13014; EC 3.5.1.-]
* arnT (V429_05505): 4-amino-4-deoxy-L-arabinose transferase [K07264; EC 2.4.2.43]
* V429_05500: 4-amino-4-deoxy-L-arabinose-phospho-UDP flippase [K12962]
* V429_05495: 4-amino-4-deoxy-L-arabinose-phospho-UDP flippase [K12963]
* V429_08690: hydrolase [K03760; EC 2.7.8.43]
* V429_14670: hydrolase [K03760; EC 2.7.8.43]
* V429_10460: peptide ABC transporter substrate-binding protein [K19226]
* V429_10455: peptide ABC transporter permease [K19227]
* V429_10450: peptide ABC transporter permease [K19228]
* V429_10440: peptide ABC transporter ATP-binding protein [K19229]
* V429_10435: peptide ABC transporter ATP-binding protein [K19230]
* V429_01040: histidine kinase [K07640; EC 2.7.13.3]
* V429_01045: transcriptional regulator [K07662]
* V429_04875: N-acetylmuramoyl-L-alanine amidase [K01448; EC 3.5.1.28]
* V429_07155: peptidoglycan-binding protein [K19236]
* V429_18225: L,D-transpeptidase [K19236]
* V429_19740: L,D-transpeptidase [K19236]
* V429_22985: thiol:disulfide interchange protein [K03673; EC 1.8.4.15]
* V429_06260: peptidylprolyl isomerase [K03767; EC 5.2.1.8]
* V429_00110: membrane protein [K03585]
* V429_07015: hemolysin
* V429_07545: hemolysin
* V429_16140: hemolysin
* V429_16550: hemolysin
* V429_16605: hemolysin
* V429_00105: transporter [K18138]
* V429_07020: multidrug transporter AcrB [K18138]
* V429_07540: acriflavine resistance protein
* V429_16135: multidrug transporter [K18138]
* V429_16555: RND transporter [K18138]
* V429_16600: multidrug transporter AcrB [K18138]
* V429_19350: membrane protein [K12340]
* tolC (V429_20880): outer membrane channel protein [K12340]
* V429_06535: UDP-N-acetylglucosamine acyltransferase [K00677; EC 2.3.1.129]
* V429_14660: hypothetical protein [K14205; EC 2.3.2.3]
